Pathway: Ribosome biogenesis in eukaryotes - Pseudomonas sp. RU47
KEGG pathway psru03008
Organism: Pseudomonas sp. RU47 (Prokaryotes > Bacteria > other Gammaproteobacteria > Pseudomonas)
Projected from a reference pathway through KEGG orthologs, so not all of it need apply to this organism.
Only part of this genome's gene assignments is listed here.
Class: Genetic Information Processing > Translation

Ribosomes are the cellular factories responsible for making proteins. In eukaryotes, ribosome biogenesis involves the production and correct assembly of four rRNAs and about 80 ribosomal proteins. It requires hundreds of factors not present in the mature particle. In the absence of these proteins, ribosome biogenesis is stalled and cell growth is terminated even under optimal growth conditions. The primary pre-rRNA transcript is assembled into the 90S pre-ribosome, which contains both 40S and 60S assembly factors. Within this complex, the pre-rRNA is cleaved. pre-60S ribosomes are subjected to several sequential processing steps in the nucleoplasm involving numerous assembly intermediates before it is exported to the cytoplasm and matured into the 60S ribosomal subunit. The pre-40S ribosome is matured to the small ribosomal subunit in the cytoplasm by cleavage.

Genes:
CCX46_05095: ribonuclease III [K03685; EC 3.1.26.3]
